# Glycine, serine and threonine metabolism - Actinoplanes sp. N902-109
KEGG pathway actn00260
Organism: Actinoplanes sp. N902-109 (Prokaryotes > Bacteria > Actinomycetota > Actinoplanes)
The steps and any description are KEGG's general ones. This genome's genes are matched to them by orthology.
Class: Metabolism > Amino acid metabolism

Serine is derived from 3-phospho-D-glycerate, an intermediate of glycolysis, and glycine is derived from serine. Threonine is an essential amino acid, which animals cannot synthesize. In bacteria and plants, threonine is derived from aspartate.

## Threonine biosynthesis, aspartate => homoserine => threonine (module M00018, complete in this genome)
1. L-Aspartate => 4-Phospho-L-aspartate. ATP + L-Aspartate <=> ADP + 4-Phospho-L-aspartate (R00480, EC 2.7.2.4). Catalysed by aspartate kinase: L083_4622, ask (L083_7922).
2. 4-Phospho-L-aspartate => L-Aspartate 4-semialdehyde. L-Aspartate 4-semialdehyde + Orthophosphate + NADP+ <=> 4-Phospho-L-aspartate + NADPH + H+ (R02291, EC 1.2.1.11). Catalysed by aspartate-semialdehyde dehydrogenase: L083_1832, asd1 (L083_4623), asd2 (L083_7923).
3. L-Aspartate 4-semialdehyde <=> L-Homoserine. L-Homoserine + NAD+ <=> L-Aspartate 4-semialdehyde + NADH + H+ (R01773, EC 1.1.1.3). Catalysed by homoserine dehydrogenase: L083_7091. Alternatively: L-Homoserine + NADP+ <=> L-Aspartate 4-semialdehyde + NADPH + H+ (R01775, EC 1.1.1.3). Catalysed by homoserine dehydrogenase: L083_7091.
4. L-Homoserine => O-Phospho-L-homoserine. ATP + L-Homoserine <=> ADP + O-Phospho-L-homoserine (R01771, EC 2.7.1.39). Catalysed by homoserine kinase: thrB (L083_7085).
5. O-Phospho-L-homoserine => L-Threonine. O-Phospho-L-homoserine + H2O <=> L-Threonine + Orthophosphate (R01466, EC 4.2.3.1). Catalysed by threonine synthase: L083_4149, L083_4502, L083_7090, L083_7789.

## Glycine cleavage system (module M00621, complete in this genome)
1. Glycine + Lipoylprotein <=> [Protein]-S8-aminomethyldihydrolipoyllysine + CO2 (R03425, EC 1.4.4.2). Catalysed by glycine cleavage system P protein (glycine dehydrogenase): gcvP (L083_4003).
2. [Protein]-S8-aminomethyldihydrolipoyllysine + Tetrahydrofolate <=> Dihydrolipoylprotein + 5,10-Methylenetetrahydrofolate + Ammonia (R04125, EC 2.1.2.10). Catalysed by glycine cleavage system T protein (aminomethyltransferase): gcvT (L083_1867).
3. Dihydrolipoylprotein => Lipoylprotein. Dihydrolipoylprotein + NAD+ <=> Lipoylprotein + NADH + H+ (R03815, EC 1.8.1.4). Catalysed by dihydrolipoyl dehydrogenase: L083_1864.
4. From the substrate of step 2: Glycine + Tetrahydrofolate => Ammonia + 5,10-Methylenetetrahydrofolate. Glycine + Tetrahydrofolate + NAD+ <=> 5,10-Methylenetetrahydrofolate + Ammonia + CO2 + NADH + H+ (R01221, EC 1.4.1.27). Catalysed by glycine cleavage system P protein (glycine dehydrogenase): gcvP; dihydrolipoyl dehydrogenase: L083_1864; glycine cleavage system T protein (aminomethyltransferase): gcvT; glycine cleavage system H protein: gcvH (L083_4026).

## Cysteine biosynthesis, homocysteine + serine => cysteine (module M00338, complete in this genome)
1. L-Serine + L-Homocysteine => L-Cystathionine. L-Serine + L-Homocysteine <=> L-Cystathionine + H2O (R01290, EC 4.2.1.22). Catalysed by cystathionine beta-synthase: cysM (L083_1111).
2. L-Cystathionine <=> L-Cysteine. L-Cystathionine + H2O <=> L-Cysteine + Ammonia + 2-Oxobutanoate (R01001, EC 4.4.1.1). Catalysed by cystathionine gamma-lyase: L083_6927.

## Betaine degradation, bacteria, betaine => pyruvate (module M00975, partly present)
1. Betaine => N,N-Dimethylglycine. Reaction R13016. No gene is listed for this step.
2. N,N-Dimethylglycine => Sarcosine. N,N-Dimethylglycine + Tetrahydrofolate + Oxygen <=> Sarcosine + 5,10-Methylenetetrahydrofolate + Hydrogen peroxide (R01564, EC 1.5.3.10). Catalysed by dimethylglycine oxidase: L083_4087.
3. Sarcosine => Glycine. Sarcosine + H2O + Oxygen <=> Glycine + Formaldehyde + Hydrogen peroxide (R00610, EC 1.5.3.1). Catalysed by sarcosine oxidase: L083_4085.
4. Glycine <=> L-Serine. 5,10-Methylenetetrahydrofolate + Glycine + H2O <=> Tetrahydrofolate + L-Serine (R00945, EC 2.1.2.1). Catalysed by glycine hydroxymethyltransferase: glyA (L083_0707), L083_7070.
5. L-Serine => Pyruvate. L-Serine <=> Pyruvate + Ammonia (R00220, EC 4.3.1.19). Catalysed by threonine dehydratase: L083_1127, tdcB (L083_1825), L083_2558.

## Serine biosynthesis, glycerate-3P => serine (module M00020, partly present)
1. 3-Phospho-D-glycerate <=> 3-Phosphonooxypyruvate. 3-Phospho-D-glycerate + NAD+ <=> 3-Phosphonooxypyruvate + NADH + H+ (R01513, EC 1.1.1.95). Catalysed by D-3-phosphoglycerate dehydrogenase / 2-oxoglutarate reductase: serA (L083_1408), L083_6964.
2. 3-Phosphonooxypyruvate <=> O-Phospho-L-serine. O-Phospho-L-serine + 2-Oxoglutarate <=> 3-Phosphonooxypyruvate + L-Glutamate (R04173, EC 2.6.1.52). Catalysed by phosphoserine aminotransferase: L083_0523.
3. O-Phospho-L-serine => L-Serine. Reaction R00582. No gene is listed for this step.

## Further reactions
* Betaine aldehyde => Betaine. Betaine aldehyde + NAD+ + H2O <=> Betaine + NADH + 2 H+ (R02565, EC 1.2.1.8). Catalysed by betaine-aldehyde dehydrogenase: msmA (L083_4211).
* Betaine aldehyde => Betaine. Betaine aldehyde + NADP+ + H2O <=> Betaine + NADPH + 2 H+ (R02566, EC 1.2.1.8). Catalysed by betaine-aldehyde dehydrogenase: msmA.
* L-Threonine <=> Glycine. L-Threonine <=> Glycine + Acetaldehyde (R00751, EC 4.1.2.48). Catalysed by threonine aldolase: L083_1940, ltaA (L083_6588).
* Glycine => Glyoxylate. Glycine + H2O + Oxygen <=> Glyoxylate + Ammonia + Hydrogen peroxide (R00366, EC 1.4.3.3). Catalysed by D-amino-acid oxidase: L083_3882, aao (L083_4798), L083_4810.
* Aminoacetone => Methylglyoxal. Aminoacetone + H2O + Oxygen <=> Methylglyoxal + Ammonia + Hydrogen peroxide (R02529, EC 1.4.3.21, 1.4.3.4). Catalysed by monoamine oxidase: L083_4283; primary-amine oxidase: L083_3311, tynA (L083_5454).
* Glycine <=> L-Allothreonine. L-Allothreonine <=> Glycine + Acetaldehyde (R06171, EC 4.1.2.48). Catalysed by threonine aldolase: L083_1940, ltaA.
* L-Threonine => 2-Oxobutanoate. L-Threonine <=> 2-Oxobutanoate + Ammonia (R00996, EC 4.3.1.19). Catalysed by threonine dehydratase: L083_1127, tdcB, L083_2558.
* L-Serine <=> D-Serine (R00589, EC 5.1.1.10). Catalysed by amino-acid racemase: L083_6299.
* L-Serine => L-Cysteine. L-Serine + Hydrogen sulfide <=> L-Cysteine + H2O (R00891, EC 4.2.1.22). Catalysed by cystathionine beta-synthase: cysM.
* L-Serine => Phosphatidylserine. CDP-diacylglycerol + L-Serine <=> CMP + Phosphatidylserine (R01800, EC 2.7.8.8). Catalysed by CDP-diacylglycerol---serine O-phosphatidyltransferase: pssA (L083_1029).
* L-Serine => L-Tryptophan. L-Serine + Indoleglycerol phosphate <=> L-Tryptophan + D-Glyceraldehyde 3-phosphate + H2O (R02722, EC 4.2.1.20). Catalysed by tryptophan synthase alpha chain: trpA (L083_2088), L083_4576; tryptophan synthase beta chain: trpB (L083_2087), L083_4577.
* D-Glycerate => 2-Phospho-D-glycerate. D-Glycerate + ATP <=> 2-Phospho-D-glycerate + ADP (R08572, EC 2.7.1.165). Catalysed by glycerate 2-kinase: glxK (L083_1884).
* 2-Phospho-D-glycerate <=> 3-Phospho-D-glycerate (R01518, EC 5.4.2.11). Catalysed by 2,3-bisphosphoglycerate-dependent phosphoglycerate mutase: L083_3407, gpmA (L083_7665).

## Compounds on the reference map, across all species
CO2; Ammonia; Pyruvate; Glycine; Glyoxylate; L-Aspartate; L-Serine; L-Tryptophan; L-Cysteine; Tetrahydrofolate; 2-Oxobutanoate; Choline; 5,10-Methylenetetrahydrofolate; Hydroxypyruvate; L-Threonine; 3-Phospho-D-glycerate; Sarcosine; D-Glycerate; L-Homoserine; Creatine; 5-Aminolevulinate; L-Aspartate 4-semialdehyde; Methylglyoxal; Betaine aldehyde; Guanidinoacetate; 2-Phospho-D-glycerate; Betaine; D-Serine; 1,3-Diaminopropane; O-Phospho-L-serine; N,N-Dimethylglycine; O-Phospho-L-homoserine; [Protein]-S8-aminomethyldihydrolipoyllysine; Aminoacetone; Lipoylprotein; L-Cystathionine; Phosphatidylserine; Dihydrolipoylprotein; 4-Phospho-L-aspartate; (R)-1-Aminopropan-2-ol; 3-Phosphonooxypyruvate; L-2,4-Diaminobutanoate; L-2-Amino-3-oxobutanoic acid; L-Allothreonine; Ectoine; N(gamma)-Acetyldiaminobutyrate; 5-Hydroxyectoine; N(alpha)-Acetyl-L-2,4-diaminobutyrate; (2S,3S)-2-Acetamido-3-hydroxy-4-aminobutyrate; 4-Amino-L-allothreonine

## Modules complete in this genome
* Cysteine biosynthesis, homocysteine + serine => cysteine (M00338)
* Threonine biosynthesis, aspartate => homoserine => threonine (M00018)
* Glycine cleavage system (M00621)

## Related pathways
* Glycolysis / Gluconeogenesis; Citrate cycle (TCA cycle); Purine metabolism; Alanine, aspartate and glutamate metabolism; Cysteine and methionine metabolism; Valine, leucine and isoleucine biosynthesis; Lysine biosynthesis; Arginine and proline metabolism; Cyanoamino acid metabolism; D-Amino acid metabolism; Glycerophospholipid metabolism; Sphingolipid metabolism; Pyruvate metabolism; Glyoxylate and dicarboxylate metabolism; Propanoate metabolism; Methane metabolism; Porphyrin metabolism; Sulfur metabolism
